A KEGG organism pathway
Organism: Bdellovibrio sp. KM01 (Prokaryotes > Bacteria > Bdellovibrionota > Bdellovibrio)
Projected from a reference pathway through KEGG orthologs, so not all of it need apply to this organism.

## Reactions
3-Oxoadipyl-CoA => Succinyl-CoA + Acetyl-CoA. Succinyl-CoA + Acetyl-CoA <=> CoA + 3-Oxoadipyl-CoA (R00829, EC 2.3.1.16). Catalysed by acetyl-CoA acyltransferase: HW988_10480.
3-Hydroxypimeloyl-CoA => 3-Oxopimeloyl-CoA. 3-Hydroxypimeloyl-CoA + NAD+ <=> 3-Oxopimeloyl-CoA + NADH + H+ (R05305, EC 1.1.1.35). Catalysed by 3-hydroxyacyl-CoA dehydrogenase / enoyl-CoA hydratase / 3-hydroxybutyryl-CoA epimerase: HW988_10475.
3-Oxopimeloyl-CoA => Glutaryl-CoA. 3-Oxopimeloyl-CoA + CoA <=> Glutaryl-CoA + Acetyl-CoA (R05586, EC 2.3.1.16). Catalysed by acetyl-CoA acyltransferase: HW988_10480.
Glutaryl-CoA => Crotonoyl-CoA. Glutaryl-CoA + Electron-transferring flavoprotein <=> Crotonoyl-CoA + Reduced electron-transferring flavoprotein + CO2 (R02488, EC 1.3.8.6). Catalysed by glutaryl-CoA dehydrogenase: HW988_03405.
Crotonoyl-CoA => (S)-3-Hydroxybutanoyl-CoA. (S)-3-Hydroxybutanoyl-CoA <=> Crotonoyl-CoA + H2O (R03026, EC 4.2.1.17). Catalysed by 3-hydroxyacyl-CoA dehydrogenase / enoyl-CoA hydratase / 3-hydroxybutyryl-CoA epimerase: HW988_10475.
(S)-3-Hydroxybutanoyl-CoA => Acetoacetyl-CoA. (S)-3-Hydroxybutanoyl-CoA + NADP+ <=> Acetoacetyl-CoA + NADPH + H+ (R01976, EC 1.1.1.157). Catalysed by 3-hydroxybutyryl-CoA dehydrogenase: HW988_10370.
Acetoacetyl-CoA => Acetyl-CoA. 2 Acetyl-CoA <=> CoA + Acetoacetyl-CoA (R00238, EC 2.3.1.16, 2.3.1.9). Catalysed by acetyl-CoA C-acetyltransferase: HW988_09245, HW988_15525; acetyl-CoA acyltransferase: HW988_10480.

This pathway is Benzoate degradation - Bdellovibrio sp. KM01.
KEGG pathway bdk00362
Class: Metabolism > Xenobiotics biodegradation and metabolism
